Benzoate degradation in Faucicola osloensis
Subsystem of 34062.31 (emmamglass/Bacterial_Pathogens_GENRE_Database), a genome-scale metabolic model of Faucicola osloensis. It holds 7 reactions and 9 genes.
The model file names no subsystems; reactions are grouped by the subsystem or pathway that their identifiers have in BiGG, VMH, KEGG or MetaCyc, so a group may be only a fragment of its pathway.
The model names genes by KEGG entries, such as mos:AXE82_04480. These are probably homologs, not this organism's own genes.

reaction | equation | compartment | EC | gene rule | PMID
3-hydroxypimeloyl-CoA:NAD+ oxidoreductase | 3-Hydroxypimelyl-CoA + NAD <=> 3-Ketopimelyl-CoA + NADH + H+ | cytosol | 1.1.1.259 | mos:AXE82_04480 or cbw:RR42_s3042 | -
dicarboxylate 3oxoacyl-coa thiolase (c7:0) | CoA + 3-Ketopimelyl-CoA <=> Acetyl-CoA + Glutaryl-CoA | cytosol | 2.3.1.- | mos:AXE82_04475 | -
4-Hydroxy-4-Methyl-2-Oxoglutarate Pyruvate-Lyase (Pyruvate-Forming) | Parapyruvate <=> 2 Pyruvate | cytosol | 4.1.3.17 | dzc:W909_07455 | -
4-Carboxy-4-Hydroxy-2-Oxoadipate Oxaloacetate-Lyase (Pyruvate-Forming) | 4-Carboxy-4-hydroxy-2-oxoadipate <=> Pyruvate + Oxaloacetate | cytosol | 4.1.3.17 | dzc:W909_07455 | -
4-Carboxymuconolactone carboxy-lyase | 4-Carboxymuconolactone + H+ => 3-oxoadipate-enol-lactone + CO2 | cytosol | 4.1.1.44 | mos:AXE82_02350 | -
4-Carboxymethylbut-3-en-4-olide enol-lactonohydrolase | 3-oxoadipate-enol-lactone + H2O <=> 3-Oxoadipate + H+ | cytosol | 3.1.1.24 | mhi:Mhar_0725 or bcl:ABC1120 or dmr:Deima_1216 | -
(S)-3-Hydroxybutanoyl-CoA:NADP+ oxidoreductase | NADPH + H+ + Acetoacetyl-CoA <=> NADP + (S)-3-Hydroxybutyryl-CoA | cytosol | 1.1.1.157 | mos:AXE82_04700 | -